Heavy Metal Tolerance in an organism or community that the file does not name
Subsystem of SRR9274705.asm1 (Gibbons-Lab/2021_microbiome_course_data), a genome-scale metabolic model of an organism or community that the file does not name. It holds 4 reactions and 2 genes.
The model file names no subsystems; reactions are grouped by the subsystem or pathway that their identifiers have in BiGG, VMH, KEGG or MetaCyc, so a group may be only a fragment of its pathway.

reaction | equation | compartment | EC | gene rule | PMID
CD2t5: Cadmium  Cd2  transport out via proton antiport  cytosolexternal | Cadmium [cytosol] + H+ [periplasm] => Cadmium [extracellular space] + H+ [cytosol] | several | - | k141_133_103 and k141_97_22 | -
CD2t6: Cadmium  Cd2  transport out via proton antiport  periplasmexternal | Cadmium [periplasm] + H+ [periplasm] => Cadmium [extracellular space] + H+ [cytosol] | several | - | k141_133_103 and k141_97_22 | -
ZN2t5: Zinc  Zn2  transport out via proton antiport  cytosolexternal | H+ [periplasm] + Zinc [cytosol] => H+ [cytosol] + Zinc [extracellular space] | several | - | k141_133_103 or (k141_133_103 and k141_97_22) | -
ZN2t6: Zinc  Zn2  transport out via proton antiport  periplasmexternal | H+ [periplasm] + Zinc [periplasm] => H+ [cytosol] + Zinc [extracellular space] | several | - | k141_133_103 or (k141_133_103 and k141_97_22) | -